Alternate Carbon and Nitrogen source, Amines and Polyamines Metabolism in an organism or community that the file does not name
Subsystem of SRR9205796.asm1 (Gibbons-Lab/2021_microbiome_course_data), a genome-scale metabolic model of an organism or community that the file does not name. It holds 6 reactions and 1 gene.
The model file names no subsystems; reactions are grouped by the subsystem or pathway that their identifiers have in BiGG, VMH, KEGG or MetaCyc, so a group may be only a fragment of its pathway.

- Betaine aldehyde + H2O + NADP+ → Glycine betaine + 2 H+ + NADPH in the cytosol. Betaine-aldehyde dehydrogenase (EC 1.2.1.8), no gene assigned.
- Choline sulfate + H2O → Choline + H+ + Sulfate in the cytosol. CHOLINE-SULFATASE-RXN (EC 3.1.6.6), encoded by k141_17_38.
- L-Carnitine + NAD+ → 3 dehydrocarnitine + H+ + NADH in the cytosol. Carnitine 3 dehydrogenase, no gene assigned.
- 3 dehydrocarnitine + Succinyl-CoA → 3 dehydrocarnitine coenzyme A + Succinate in the cytosol. 3 oxoacid CoA transferase  Succinyl CoA dehydrocarnitine, no gene assigned.
- CoA + 3 dehydrocarnitine coenzyme A ⇌ Acetyl-CoA + Glycine betaine coenzyme A in the cytosol. Glycine betaine CoA C acetyltransferase, no gene assigned.
- Glycine betaine coenzyme A + H2O → CoA + Glycine betaine + H+ in the cytosol. Glycine betaine CoA thioesterase, no gene assigned.